Methylglyoxal Metabolism in Enterococcus dispar ATCC 51266
Subsystem of EMBL GEMs Enterococcus dispar ATCC 51266, a genome-scale metabolic model of Enterococcus dispar ATCC 51266. It holds 4 reactions and 7 genes.
The model file names no subsystems; reactions are grouped by the subsystem or pathway that their identifiers have in BiGG, VMH, KEGG or MetaCyc, so a group may be only a fragment of its pathway.

1. Methylglyoxal synthase (MGSA), EC 4.2.3.3
   Dihydroxyacetone phosphate → Methylglyoxal + Phosphate  (cytosol)
   Genes: RK01_RS11590 or mgsA (can also be spontaneous)

2. Aldose reductase (methylglyoxal) (ALR2), EC 1.1.1.-
   H+ + Methylglyoxal + NADPH → Acetol + NADP+  (cytosol)
   Genes: RK01_RS08170 or RK01_RS08760 or RK01_RS10130

3. Lactoylglutathione lyase (LGTHL), EC 4.4.1.5
   Reduced glutathione + Methylglyoxal → (R)-S-Lactoylglutathione  (cytosol)
   Genes: gloA

4. Hydroxyacylglutathione hydrolase (GLYOX), EC 3.1.2.6
   H2O + (R)-S-Lactoylglutathione → Reduced glutathione + H+ + D-Lactate  (cytosol)
   Genes: RK01_RS04400

Genes: RK01_RS08170, RK01_RS08760, RK01_RS10130, RK01_RS04400, gloA, RK01_RS11590, mgsA